AGORA2 Helicobacter pylori GAM239Bi: Valine, leucine, and isoleucine metabolism
Organism: Helicobacter pylori GAM239Bi
13 reactions and 7 genes.
Reactions are grouped by the subsystem they have in other AGORA2 strains.

1. (S)-2-Aceto-2-hydroxybutanoate isomerase, EC 1.1.1.86, 5.4.99.3
   (S)-2-Aceto-2-hydroxybutanoate <=> (R)-3-Hydroxy-3-methyl-2-oxopentanoate  (cytoplasm)
   Genes: HMPREF1406_RS05970 or WP_025454244.1 or WP_025454244.1 or HMPREF1406_RS05970

2. (R)-2,3-Dihydroxy-3-methylpentanoate:NADP+ oxidoreductase, EC 1.1.1.86
   (R)-2,3-Dihydroxy-3-methylpentanoate + NADP+ <=> (R)-3-Hydroxy-3-methyl-2-oxopentanoate + H+ + NADPH  (cytoplasm)
   Genes: HMPREF1406_RS05970 or WP_025454244.1 or HMPREF1406_RS05970 or WP_025454244.1

3. Isoleucine Transaminase, EC 2.6.1.42
   2-Oxoglutarate + L-isoleucine <=> 3-methyl-2-oxopentanoate + L-glutamate  (cytoplasm)
   Genes: 1159034.3.629_18.peg

4. 2-oxoisovalerate dehydrogenase (acylating; 3-methyl-2-oxopentanoate), EC 1.2.1.25
   3-methyl-2-oxopentanoate + CoA + NAD+ => 2-methylbutanoyl-CoA(4-) + CO2 + NADH  (cytoplasm)

5. Leucine Transaminase, EC 2.6.1.42, 2.6.1.6, 2.6.1.67
   2-Oxoglutarate + L-leucine <=> 4-methyl-2-oxopentanoate + L-glutamate  (cytoplasm)
   Genes: 1159034.3.629_18.peg

6. 2-oxoisovalerate dehydrogenase (acylating; 4-methyl-2-oxopentaoate), EC 1.2.1.25
   4-methyl-2-oxopentanoate + CoA + NAD+ <=> CO2 + Isovaleryl-CoA + NADH  (cytoplasm)

7. Valine Transaminase, EC 2.6.1.42, 2.6.1.6
   2-Oxoglutarate + L-valine <=> 3-methyl-2-oxobutanoate + L-glutamate  (cytoplasm)
   Genes: 1159034.3.629_18.peg

8. ketol-acid reductoisomerase (2,3-dihydroxy-3-methylbutanoate), EC 1.1.1.86
   (R)-2,3-Dihydroxy-3-methylbutanoate + NADP+ <=> (S)-2-Acetolactate + H+ + NADPH  (cytoplasm)
   Genes: 1159034.3.1286.peg

9. (S)-2-Acetolactate isomerase, EC 5.4.99.3, 1.1.1.86
   (S)-2-Acetolactate <=> 2-Oxo-3-hydroxyisovalerate  (cytoplasm)
   Genes: 1159034.3.1286.peg

10. ketol-acid reductoisomerase (2,3-dihydroxy-3-methylbutanoate), EC 1.1.1.86
   (R)-2,3-Dihydroxy-3-methylbutanoate + NADP+ <=> 2-Oxo-3-hydroxyisovalerate + H+ + NADPH  (cytoplasm)
   Genes: 1159034.3.1286.peg

11. ketol-acid reductoisomerase (2-Acetolactate), EC 1.1.1.86
   (S)-2-Aceto-2-hydroxybutanoate + H+ + NADPH <=> (R)-2,3-Dihydroxy-3-methylpentanoate + NADP+  (cytoplasm)
   Genes: 1159034.3.1286.peg

12. 2-Methylacetyl-CoA thiolase, EC 2.3.1.16
   2-methylacetoacetyl-CoA(4-) + CoA => Acetyl-CoA + Propanoyl-CoA  (cytoplasm)
   Genes: HMPREF1406_RS06115

13. 3-oxoacid CoA-transferase (Succinyl-CoA: acetoacetate), EC 2.8.3.5
   Acetoacetate + Succinyl-CoA <=> Acetoacetyl-CoA + Succinate  (cytoplasm)
   Genes: HMPREF1406_RS06105 or HMPREF1406_RS06110